One subsystem of Model Exported from COBRA Toolbox (emilpaulitz/PCM), a genome-scale metabolic model of an organism or community that the file does not name: 9 reactions and 22 genes.

- 2-Phosphoglycerate <-> H2O, water + Phosphoenolpyruvate in the chloroplast. 2-phospho-D-glycerate hydro-lyase (phosphoenolpyruvate-forming) (EC 4.2.1.11), encoded by HYC85_029980 or lcl_JACBKZ010000014.1_prot_KAF5933809.1_2316.
- H2O, water + Fructose 1,6-bisphosphate -> Orthophosphate + 2 H+, proton + D-Fructose 6-phosphate in the chloroplast. D-Fructose-1,6-bisphosphate 1-phosphohydrolase (EC 3.1.3.11), encoded by HYC85_022043 or lcl_JACBKZ010000010.1_prot_KAF5940876.1_1094.
- Adenosine 5-triphosphate + H+, proton + D-Fructose 6-phosphate -> Adenosine 5-diphosphate + Fructose 1,6-bisphosphate in the chloroplast. ATP:D-fructose-6-phosphate 1-phosphotransferase (EC 2.7.1.11), encoded by HYC85_000984 or HYC85_017407 or lcl_JACBKZ010000001.1_prot_KAF5959775.1_859.
- Adenosine 5-triphosphate + 3-Phosphoglycerate <-> Adenosine 5-diphosphate + 3-Phospho-D-glyceroyl phosphate in the chloroplast. ATP:3-phospho-D-glycerate 1-phosphotransferase (EC 2.7.2.3), encoded by HYC85_014955 or lcl_JACBKZ010000005.1_prot_KAF5949518.1_282 or lcl_JACBKZ010000006.1_prot_KAF5948998.1_1842.
- Adenosine 5-diphosphate + Phosphoenolpyruvate + H+, proton -> Adenosine 5-triphosphate + Pyruvate in the chloroplast. Pyr kinase (EC 2.7.1.40), encoded by (At1g32440 and (lcl_JACBKZ010000001.1_prot_KAF5962171.1_3255 or lcl_JACBKZ010000004.1_prot_KAF5951394.1_274)) or ((lcl_JACBKZ010000001.1_prot_KAF5962171.1_3255 or lcl_JACBKZ010000004.1_prot_KAF5951394.1_274) and lcl_JACBKZ010000006.1_prot_KAF5947582.1_426).
- H2O, water + Adenosine 5-triphosphate + Pyruvate -> Orthophosphate + Adenosine 5-monophosphate + Phosphoenolpyruvate + 2 H+, proton in the chloroplast. ATP:pyruvate,water phosphotransferase (EC 2.7.9.2), encoded by GRMZM2G412611_T01.CDS. Evidence and GPR from Uniprot or BRENDA
- NAD+ + Orthophosphate + Glyceraldehyde 3-phosphate <-> NADH + H+, proton + 3-Phospho-D-glyceroyl phosphate in the chloroplast. D-glyceraldehyde-3-phosphate:NAD+ oxidoreductase (phosphorylating) (EC 1.2.1.12, 1.2.1.59), encoded by HYC85_011515 or HYC85_014962.
- Fructose 1,6-bisphosphate <-> 4 H+, proton + Dihydroxyacetone phosphate + Glyceraldehyde 3-phosphate in the chloroplast. D-fructose-1,6-bisphosphate D-glyceraldehyde-3-phosphate-lyase (glycerone-phosphate-forming) (EC 4.1.2.13), encoded by lcl_JACBKZ010000007.1_prot_KAF5945205.1_240 or lcl_JACBKZ010000007.1_prot_KAF5945539.1_574 or lcl_JACBKZ010000010.1_prot_KAF5940358.1_576.
- Glyceraldehyde 3-phosphate <-> Dihydroxyacetone phosphate in the chloroplast. D-glyceraldehyde-3-phosphate aldose-ketose-isomerase (EC 5.3.1.1), encoded by HYC85_009552 or HYC85_029508.

Subsystem: MetaCyc:glycolysis II (from fructose 6-phosphate)